Pathway: Metabolic pathways - Jatropha curcas (Barbados nut) (part 12 of 13)
KEGG pathway jcu01100
Organism: Jatropha curcas (Barbados nut) (Eukaryotes > Plants > Eudicots > Spurge family)
Projected from a reference pathway through KEGG orthologs, so not all of it need apply to this organism.

[Further reactions]
Protein lysine <=> Protein N6-methyl-L-lysine. Protein lysine + S-Adenosyl-L-methionine <=> Protein N6-methyl-L-lysine + S-Adenosyl-L-homocysteine (R03875, EC 2.1.1.354, 2.1.1.355, 2.1.1.356, 2.1.1.357, 2.1.1.368, 2.1.1.369, 2.1.1.60). Catalysed by [histone H3]-lysine9 N-trimethyltransferase EHMT: SUVH4 (105630213), 105632345, 105638439; [histone H3]-lysine27 N-trimethyltransferase EZH2: SWN (105642627); [histone H3]-lysine36 N-dimethyltransferase SETMAR: SDG20 (105632704); calmodulin-lysine N-methyltransferase: 105629089; [histone H3]-lysine4 N-trimethyltransferase ATXR3: SDG2 (105644027); [histone H3]-lysine9 N-dimethyltransferase: 105631294; [histone H3]-lysine27 N-methyltransferase: ATXR5 (105645164).
Protein N6-methyl-L-lysine <=> Protein N6,N6-dimethyl-L-lysine. S-Adenosyl-L-methionine + Protein N6-methyl-L-lysine <=> S-Adenosyl-L-homocysteine + Protein N6,N6-dimethyl-L-lysine (R04866, EC 2.1.1.354, 2.1.1.355, 2.1.1.356, 2.1.1.357, 2.1.1.368, 2.1.1.60). Catalysed by [histone H3]-lysine9 N-trimethyltransferase EHMT: SUVH4, 105632345, 105638439; [histone H3]-lysine27 N-trimethyltransferase EZH2: SWN; [histone H3]-lysine36 N-dimethyltransferase SETMAR: SDG20; calmodulin-lysine N-methyltransferase: 105629089; [histone H3]-lysine4 N-trimethyltransferase ATXR3: SDG2; [histone H3]-lysine9 N-dimethyltransferase: 105631294.
Protein N6,N6-dimethyl-L-lysine <=> Protein N6,N6,N6-trimethyl-L-lysine. S-Adenosyl-L-methionine + Protein N6,N6-dimethyl-L-lysine <=> S-Adenosyl-L-homocysteine + Protein N6,N6,N6-trimethyl-L-lysine (R04867, EC 2.1.1.354, 2.1.1.355, 2.1.1.356, 2.1.1.60). Catalysed by [histone H3]-lysine9 N-trimethyltransferase EHMT: SUVH4, 105632345, 105638439; [histone H3]-lysine27 N-trimethyltransferase EZH2: SWN; calmodulin-lysine N-methyltransferase: 105629089; [histone H3]-lysine4 N-trimethyltransferase ATXR3: SDG2.
Glutaminyl-tRNA <=> L-Glutamyl-tRNA(Gln). Glutaminyl-tRNA + L-Glutamate + Orthophosphate + ADP <=> L-Glutamyl-tRNA(Gln) + L-Glutamine + ATP + H2O (R03905, EC 6.3.5.7). Catalysed by aspartyl-tRNA(Asn)/glutamyl-tRNA(Gln) amidotransferase subunit A: 105632427; aspartyl-tRNA(Asn)/glutamyl-tRNA(Gln) amidotransferase subunit B: GATB (105638435); aspartyl-tRNA(Asn)/glutamyl-tRNA(Gln) amidotransferase subunit C: 105638190.
1,4-beta-D-Xylan <=> UDP-D-xylose. UDP-D-xylose + 1,4-beta-D-Xylan <=> UDP + 1,4-beta-D-Xylan (R03928, EC 2.4.2.24). Catalysed by 1,4-beta-D-xylan synthase: CSLD5 (105642579).
3'-CMP <=> Cytidine. 3'-CMP + H2O <=> Cytidine + Orthophosphate (R02370, EC 3.1.3.6). Catalysed by 5'/3'-nucleotidase: 105631443, 105631978, 105637905.
3-Hydroxyisovaleryl-CoA <=> 3-Methylcrotonyl-CoA. 3-Hydroxyisovaleryl-CoA <=> 3-Methylcrotonyl-CoA + H2O (R04137, EC 4.2.1.17). Catalysed by enoyl-CoA hydratase: 105636694, ECHIA.
Globoside <=> alpha-D-Galactosyl-(1->4)-beta-D-galactosyl-(1->4)-beta-D-glucosyl-(1<->1)-ceramide. alpha-D-Galactosyl-(1->4)-beta-D-galactosyl-(1->4)-beta-D-glucosyl-(1<->1)-ceramide + N-Acetyl-D-galactosamine <=> Globoside + H2O (R04184, EC 3.2.1.52). Catalysed by hexosaminidase: HEXO1, HEXO3, HEXO2.
alpha-D-Galactosyl-(1->4)-beta-D-galactosyl-(1->4)-beta-D-glucosyl-(1<->1)-ceramide <=> Lactosylceramide. alpha-D-Galactosyl-(1->4)-beta-D-galactosyl-(1->4)-beta-D-glucosyl-(1<->1)-ceramide + H2O <=> D-Galactose + Lactosylceramide (R03618, EC 3.2.1.22). Catalysed by alpha-galactosidase: 105631145, 105631150, 105631197, 105649192, 105649500.
(2S,3S)-3-Hydroxy-2-methylbutanoyl-CoA <=> 2-Methylbut-2-enoyl-CoA. (2S,3S)-3-Hydroxy-2-methylbutanoyl-CoA <=> 2-Methylbut-2-enoyl-CoA + H2O (R04204, EC 4.2.1.17). Catalysed by enoyl-CoA hydratase: 105636694, ECHIA.
2-Methylbut-2-enoyl-CoA <=> (S)-2-Methylbutanoyl-CoA. (S)-2-Methylbutanoyl-CoA + Acceptor <=> 2-Methylbut-2-enoyl-CoA + Reduced acceptor (R03172, EC 1.3.8.7). Catalysed by acyl-CoA dehydrogenase: IBR3.
2-Aminoethylphosphonate <=> CMP-2-aminoethylphosphonate. CTP + 2-Aminoethylphosphonate <=> Diphosphate + CMP-2-aminoethylphosphonate (R04247, EC 2.7.7.14). Catalysed by ethanolamine-phosphate cytidylyltransferase: 105640105, PECT1.
CMP-2-aminoethylphosphonate <=> Diacylglyceryl-2-aminoethylphosphonate. CMP-2-aminoethylphosphonate + 1,2-Diacyl-sn-glycerol <=> CMP + Diacylglyceryl-2-aminoethylphosphonate (R04920, EC 2.7.8.1). Catalysed by ethanolaminephosphotransferase: 105641936.
O-1-Alk-1-enyl-2-acyl-sn-glycero-3-phosphoethanolamine <=> 1-Alkenyl-2-acylglycerol. O-1-Alk-1-enyl-2-acyl-sn-glycero-3-phosphoethanolamine + H2O <=> 1-Alkenyl-2-acylglycerol + Ethanolamine phosphate (R07381, EC 3.1.4.3). Catalysed by phospholipase C: NPC2, NPC1, 105632510, NPC6.
O-1-Alk-1-enyl-2-acyl-sn-glycero-3-phosphoethanolamine <=> 1-Alkenyl-2-acylglycerol. O-1-Alk-1-enyl-2-acyl-sn-glycero-3-phosphoethanolamine + CMP <=> 1-Alkenyl-2-acylglycerol + CDP-ethanolamine (R07384, EC 2.7.8.1). Catalysed by ethanolaminephosphotransferase: 105641936.
O-1-Alk-1-enyl-2-acyl-sn-glycero-3-phosphoethanolamine <=> 2-Acyl-1-(1-alkenyl)-sn-glycero-3-phosphate. O-1-Alk-1-enyl-2-acyl-sn-glycero-3-phosphoethanolamine + H2O <=> 2-Acyl-1-(1-alkenyl)-sn-glycero-3-phosphate + Ethanolamine (R07385, EC 3.1.4.4). Catalysed by phospholipase D1/2: 105628511, 105628512, PLDEPSILON, 105633323, PLDALPHA2, 105635283, 105637642, 105639370, 105643068, PLDP1, 105645909, 105647467; phospholipase D3/4: 105637551.
Phosphatidylinositol-3,4,5-trisphosphate <=> 1-Phosphatidyl-D-myo-inositol 4,5-bisphosphate. Phosphatidylinositol-3,4,5-trisphosphate + H2O <=> 1-Phosphatidyl-D-myo-inositol 4,5-bisphosphate + Orthophosphate (R04513, EC 3.1.3.67). Catalysed by phosphatidylinositol-3,4,5-trisphosphate 3-phosphatase and dual-specificity protein phosphatase PTEN: PEN2, 105639764, PTEN1.
D-Galactosyl-N-acetyl-D-galactosaminyl-(N-acetylneuraminyl)-D-galactosyl-D-glucosylceramide <=> N-Acetyl-D-galactosaminyl-(N-acetylneuraminyl)-D-galactosyl-D-glucosylceramide. D-Galactosyl-N-acetyl-D-galactosaminyl-(N-acetylneuraminyl)-D-galactosyl-D-glucosylceramide + H2O <=> N-Acetyl-D-galactosaminyl-(N-acetylneuraminyl)-D-galactosyl-D-glucosylceramide + D-Galactose (R04633, EC 3.2.1.23). Catalysed by beta-galactosidase: BGAL17.
N-Acetyl-D-galactosaminyl-(N-acetylneuraminyl)-D-galactosyl-D-glucosylceramide <=> GM3. N-Acetyl-D-galactosaminyl-(N-acetylneuraminyl)-D-galactosyl-D-glucosylceramide + H2O <=> GM3 + N-Acetyl-D-galactosamine (R04586, EC 3.2.1.52). Catalysed by hexosaminidase: HEXO1, HEXO3, HEXO2.
5-Hydroxyindoleacetaldehyde <=> 5-Hydroxyindoleacetate. 5-Hydroxyindoleacetaldehyde + NAD+ + H2O <=> 5-Hydroxyindoleacetate + H+ + NADH (R04903, EC 1.2.1.3). Catalysed by aldehyde dehydrogenase (NAD+): ALDH3H1, ALDH3F1, 105640404, 105644569, 105648270; aldehyde dehydrogenase family 7 member A1: ALDH7B4.
5-Hydroxykynurenamine <=> 5-Hydroxykynurenine. 5-Hydroxykynurenamine + CO2 <=> 5-Hydroxykynurenine (R04909, EC 4.1.1.28). Catalysed by aromatic-L-amino-acid/L-tryptophan decarboxylase: 105633447, AAS, 105645127, 105650426.
L-Selenocysteine <=> L-Selenocystathionine. O-Phosphorylhomoserine + L-Selenocysteine <=> L-Selenocystathionine + Orthophosphate (R04944, EC 2.5.1.48). Catalysed by cystathionine gamma-synthase: MTO1.
L-Selenocystathionine <=> Selenohomocysteine. L-Selenocystathionine + H2O <=> Selenohomocysteine + Ammonia + Pyruvate (R04941, EC 4.4.1.13). Catalysed by cysteine-S-conjugate beta-lyase: CBL, 105636157.
Selenohomocysteine <=> L-Selenomethionine. Selenohomocysteine + 5-Methyltetrahydropteroyltri-L-glutamate <=> L-Selenomethionine + Tetrahydropteroyltri-L-glutamate (R09365, EC 2.1.1.14). Catalysed by 5-methyltetrahydropteroyltriglutamate--homocysteine methyltransferase: MS3, ATMS1.
L-Selenomethionine <=> Methaneselenol. L-Selenomethionine + H2O <=> Methaneselenol + Ammonia + 2-Oxobutanoate (R04770, EC 4.4.1.11). Catalysed by methionine-gamma-lyase: MGL.
L-Selenomethionine <=> Se-Methylselenomethionine. S-Adenosyl-L-methionine + L-Selenomethionine <=> S-Adenosyl-L-homocysteine + Se-Methylselenomethionine (R04772, EC 2.1.1.12). Catalysed by methionine S-methyltransferase: MMT (105631576).
L-Selenomethionine <=> Selenomethionyl-tRNA(Met). ATP + L-Selenomethionine + tRNA(Met) <=> AMP + Diphosphate + Selenomethionyl-tRNA(Met) (R04773, EC 6.1.1.10). Catalysed by methionyl-tRNA synthetase: 105633157, 105644372, OVA1 (105647891).
L-Selenocysteine <=> L-Selenocystathionine. O-Succinyl-L-homoserine + L-Selenocysteine <=> L-Selenocystathionine + Succinate (R04946, EC 2.5.1.48). Catalysed by cystathionine gamma-synthase: MTO1.
GA1 <=> GA2. GA1 + H2O <=> GA2 + D-Galactose (R05112, EC 3.2.1.23). Catalysed by beta-galactosidase: BGAL17.
GA2 <=> Lactosylceramide. GA2 + H2O <=> Lactosylceramide + N-Acetyl-D-galactosamine (R03492, EC 3.2.1.52). Catalysed by hexosaminidase: HEXO1, HEXO3, HEXO2.
Guanosine 3'-phosphate <=> Guanosine. Guanosine 3'-phosphate + H2O <=> Guanosine + Orthophosphate (R02148, EC 3.1.3.6). Catalysed by 5'/3'-nucleotidase: 105631443, 105631978, 105637905.
trans-3-Chloroacrylic acid <=> trans-3-Chloroallyl aldehyde. trans-3-Chloroallyl aldehyde + H2O <=> trans-3-Chloroacrylic acid + 2 H+ (R05237, EC 1.2.1.3). Catalysed by aldehyde dehydrogenase (NAD+): ALDH3H1, ALDH3F1, 105640404, 105644569, 105648270.
trans-3-Chloroallyl aldehyde <=> trans-3-Chloro-2-propene-1-ol. trans-3-Chloro-2-propene-1-ol + NAD+ <=> trans-3-Chloroallyl aldehyde + NADH + H+ (R05233, EC 1.1.1.1). Catalysed by alcohol dehydrogenase: 105637256, 105637264, 105640067; S-(hydroxymethyl)glutathione dehydrogenase / alcohol dehydrogenase: 105630643, 105635262, HOT5.
cis-3-Chloroacrylic acid <=> cis-3-Chloroallyl aldehyde. cis-3-Chloroallyl aldehyde + H2O <=> cis-3-Chloroacrylic acid + 2 H+ (R05238, EC 1.2.1.3). Catalysed by aldehyde dehydrogenase (NAD+): ALDH3H1, ALDH3F1, 105640404, 105644569, 105648270.
cis-3-Chloroallyl aldehyde <=> cis-3-Chloro-2-propene-1-ol. cis-3-Chloro-2-propene-1-ol + NAD+ <=> cis-3-Chloroallyl aldehyde + NADH + H+ (R05234, EC 1.1.1.1). Catalysed by alcohol dehydrogenase: 105637256, 105637264, 105640067; S-(hydroxymethyl)glutathione dehydrogenase / alcohol dehydrogenase: 105630643, 105635262, HOT5.
Chloroacetic acid <=> Chloroacetaldehyde. Chloroacetaldehyde + NAD+ + H2O <=> Chloroacetic acid + NADH + H+ (R05286, EC 1.2.1.3). Catalysed by aldehyde dehydrogenase (NAD+): ALDH3H1, ALDH3F1, 105640404, 105644569, 105648270.
1-Phosphatidyl-1D-myo-inositol 3,5-bisphosphate <=> 1-Phosphatidyl-1D-myo-inositol 3-phosphate. ATP + 1-Phosphatidyl-1D-myo-inositol 3-phosphate <=> ADP + 1-Phosphatidyl-1D-myo-inositol 3,5-bisphosphate (R05802, EC 2.7.1.150). Catalysed by 1-phosphatidylinositol-3-phosphate 5-kinase: FAB1B (105631330), FAB1C (105634048), FAB1D (105637112), 105638021.
L-Allothreonine <=> Glycine. L-Allothreonine <=> Glycine + Acetaldehyde (R06171, EC 4.1.2.48). Catalysed by threonine aldolase: 105647738.
Kaempferol <=> Quercetin. Kaempferol + [Reduced NADPH---hemoprotein reductase] + Oxygen <=> Quercetin + [Oxidized NADPH---hemoprotein reductase] + H2O (R06538, EC 1.14.14.82). Catalysed by flavonoid 3'-monooxygenase: TT7.
(-)-Epicatechin <=> Cyanidin. (-)-Epicatechin + 2 NADP+ <=> Cyanidin + 2 NADPH + H+ (R06542, EC 1.3.1.77). Catalysed by anthocyanidin reductase: BAN (105649408).
Cyanidin <=> Leucocyanidin. Cyanidin + Succinate + CO2 + 2 H2O <=> Leucocyanidin + 2-Oxoglutarate + Oxygen + H+ (R05036, EC 1.14.20.4). Catalysed by anthocyanidin synthase: 105645898.
Leucocyanidin <=> Taxifolin. Leucocyanidin + NADP+ <=> Taxifolin + NADPH + H+ (R03636, EC 1.1.1.219). Catalysed by bifunctional dihydroflavonol 4-reductase/flavanone 4-reductase: 105633822, 105633823, 105633824, 110008657.
Leucocyanidin <=> Taxifolin. Leucocyanidin + 2-Oxoglutarate + Oxygen <=> Taxifolin + Succinate + CO2 + H2O (R05723, EC 1.14.20.4). Catalysed by anthocyanidin synthase: 105645898.
1-(1-Alkenyl)-sn-glycero-3-phosphoethanolamine <=> O-1-Alk-1-enyl-2-acyl-sn-glycero-3-phosphoethanolamine. O-1-Alk-1-enyl-2-acyl-sn-glycero-3-phosphoethanolamine + H2O <=> 1-(1-Alkenyl)-sn-glycero-3-phosphoethanolamine + Carboxylate (R07379, EC 3.1.1.4). Catalysed by secretory phospholipase A2: PLA2-ALPHA; TAG lipase / steryl ester hydrolase / phospholipase A2 / LPA acyltransferase: SDP1.
Teasterone <=> Cathasterone. Cathasterone + Oxygen + Reduced acceptor <=> Teasterone + H2O + Acceptor (R07431, EC 1.14.-.-). Catalysed by 3-epi-6-deoxocathasterone 23-monooxygenase: ROT3; 3-epi-6-deoxocathasterone 23-monooxygenase: 105631477.
Campestanol <=> 6-Deoxocathasterone. Campestanol + Oxygen + [Reduced NADPH---hemoprotein reductase] <=> 6-Deoxocathasterone + [Oxidized NADPH---hemoprotein reductase] + H2O (R07454, EC 1.14.14.178). Catalysed by steroid 22S-hydroxylase: CYP724A1, 105643410.
Typhasterol <=> Castasterone. Typhasterol + NADPH + H+ + Oxygen <=> Castasterone + NADP+ + H2O (R07470, EC 1.14.-.-). Catalysed by typhasterol/6-deoxotyphasterol 2alpha-hydroxylase: 105631384.
Abscisic acid glucose ester <=> Abscisate. Abscisate + UDP-glucose <=> Abscisic acid glucose ester + UDP (R07575, EC 2.4.1.263). Catalysed by abscisate beta-glucosyltransferase: 105646277.
9-cis-Retinol <=> 9-cis-Retinal. 9-cis-Retinol + NADP+ <=> 9-cis-Retinal + NADPH + H+ (R08383, EC 1.1.1.-). Catalysed by dehydrogenase/reductase SDR family member 4: IBR1; retinol dehydrogenase 12: 105636270.
N-Acetyl-D-galactosamine <=> N-Acetyl-alpha-D-galactosamine 1-phosphate. N-Acetyl-D-galactosamine + ATP <=> N-Acetyl-alpha-D-galactosamine 1-phosphate + ADP (R08967, EC 2.7.1.157). Catalysed by N-acetylgalactosamine kinase: GALK (105643566).
7(1)-Hydroxychlorophyll a <=> Chlorophyll b. 7(1)-Hydroxychlorophyll a + NAD+ <=> Chlorophyll b + NADH + H+ (R09069, EC 1.1.1.294). Catalysed by chlorophyll(ide) b reductase: NOL, NYC1.
Chlorophyll b <=> Chlorophyllide b. Chlorophyll b + H2O <=> Chlorophyllide b + Phytol (R09068, EC 3.1.1.14). Catalysed by chlorophyllase: CLH2, 105649942, 105649943, 105650221.
7(1)-Hydroxychlorophyll a <=> Chlorophyll b. 7(1)-Hydroxychlorophyll a + NADP+ <=> Chlorophyll b + NADPH + H+ (R09070, EC 1.1.1.294). Catalysed by chlorophyll(ide) b reductase: NOL, NYC1.
7(1)-Hydroxychlorophyll a <=> Chlorophyll a. 7(1)-Hydroxychlorophyll a + 2 Reduced ferredoxin + 2 H+ <=> Chlorophyll a + 2 Oxidized ferredoxin + H2O (R09071, EC 1.17.7.2). Catalysed by 7-hydroxymethyl chlorophyll a reductase: HCAR (105638457).
Links Long-chain acyl-CoA and CoA. Long-chain acyl-CoA + H2O <=> Long-chain fatty acid + CoA (R09450, EC 3.1.2.2). Catalysed by acyl-coenzyme A thioesterase 1/2/4: 105642991.
Leukotriene C4 <=> Leukotriene D4. Leukotriene C4 + H2O <=> Leukotriene D4 + L-Glutamate (R09875, EC 3.4.19.14). Catalysed by gamma-glutamyltranspeptidase / glutathione hydrolase / leukotriene-C4 hydrolase: GGT4.
Linamarin <=> Acetone cyanohydrin. Linamarin + H2O <=> Acetone cyanohydrin + beta-D-Glucose (R10040, EC 3.2.1.21). Catalysed by beta-glucosidase: 105628650, BGLU40, BGLU41, 105640728, 105642519, 105642520, 105646238; beta-glucosidase: 105629347, 105629413, 105630729, 105630781, 105632607, 105632608, 105637423; beta-glucosidase: 105631046, 105633314, 105633315, 105649370.
Very-long-chain (3R)-3-hydroxyacyl-CoA <=> Very-long-chain 3-oxoacyl-CoA. Very-long-chain (3R)-3-hydroxyacyl-CoA + NADP+ <=> Very-long-chain 3-oxoacyl-CoA + NADPH + H+ (R10826, EC 1.1.1.330). Catalysed by 17beta-estradiol 17-dehydrogenase / very-long-chain 3-oxoacyl-CoA reductase: KCR2.
Very-long-chain (3R)-3-hydroxyacyl-CoA <=> Very-long-chain trans-2,3-dehydroacyl-CoA. Very-long-chain (3R)-3-hydroxyacyl-CoA <=> Very-long-chain trans-2,3-dehydroacyl-CoA + H2O (R10827, EC 4.2.1.134). Catalysed by very-long-chain (3R)-3-hydroxyacyl-CoA dehydratase: 105628210, PAS2 (105641681).
1-Phosphatidyl-1D-myo-inositol 3,5-bisphosphate <=> 1-Phosphatidyl-1D-myo-inositol 5-phosphate. 1-Phosphatidyl-1D-myo-inositol 3,5-bisphosphate + H2O <=> 1-Phosphatidyl-1D-myo-inositol 5-phosphate + Orthophosphate (R10928, EC 3.1.3.95). Catalysed by myotubularin-related protein 1/2: MTM2 (105648328).
(S)-2-Aminobutanoate <=> 2-Oxobutanoate. (S)-2-Aminobutanoate + 2-Oxoglutarate <=> 2-Oxobutanoate + L-Glutamate (R10991, EC 2.6.1.42). Catalysed by branched-chain amino acid aminotransferase: 105630793, 105630794, 105630795, 105639892.
(S)-2-Aminobutanoate <=> 2-Oxobutanoate. L-Alanine + 2-Oxobutanoate <=> Pyruvate + (S)-2-Aminobutanoate (R10992, EC 2.6.1.44). Catalysed by alanine-glyoxylate transaminase / (R)-3-amino-2-methylpropionate-pyruvate transaminase: AGT2, 105648063.
(S)-2-Aminobutanoate <=> gamma-L-Glutamyl-L-2-aminobutyrate. ATP + L-Glutamate + (S)-2-Aminobutanoate <=> ADP + Orthophosphate + gamma-L-Glutamyl-L-2-aminobutyrate (R10993, EC 6.3.2.2). Catalysed by glutamate---cysteine ligase: GSH1.
gamma-L-Glutamyl-L-2-aminobutyrate <=> Ophthalmate. ATP + gamma-L-Glutamyl-L-2-aminobutyrate + Glycine <=> ADP + Orthophosphate + Ophthalmate (R10994, EC 6.3.2.3). Catalysed by glutathione synthase: GSH2.
1-Phosphatidyl-1D-myo-inositol 3,5-bisphosphate <=> 1-Phosphatidyl-1D-myo-inositol 3-phosphate. 1-Phosphatidyl-1D-myo-inositol 3,5-bisphosphate + H2O <=> 1-Phosphatidyl-1D-myo-inositol 3-phosphate + Orthophosphate (R12124, EC 3.1.3.-). Catalysed by phosphatidylinositol 3,5-bisphosphate 5-phosphatase: ATSAC1 (105629772), 105631345, 105638028.
Polyprenol <=> Dolichol. Dolichol + NADP+ <=> Polyprenol + NADPH + H+ (R12299, EC 1.3.1.94). Catalysed by 3-oxo-5-alpha-steroid 4-dehydrogenase 3 / polyprenol reductase: 105628630.
Dolichol <=> Dolichyl phosphate. CTP + Dolichol <=> CDP + Dolichyl phosphate (R01018, EC 2.7.1.108). Catalysed by dolichol kinase: 105628038.
Dolichal <=> ditrans,polycis-Polyprenal. Dolichal + NADP+ <=> ditrans,polycis-Polyprenal + NADPH + H+ (R13444, EC 1.3.1.94). Catalysed by 3-oxo-5-alpha-steroid 4-dehydrogenase 3 / polyprenol reductase: 105628630.
C22972 <=> C22966 + Hexadecanoic acid. C22972 + H2O <=> C22966 + Hexadecanoic acid (R12687, EC 3.-.-.-). Catalysed by GPI inositol-deacylase: 105638935, 105644225.
C22966 <=> C22967. C22966 + H2O <=> C22967 + Unsaturated fatty acid (R13395, EC 3.1.1.-). Catalysed by post-GPI attachment to proteins factor 3: 105646200, 105648518.
Daidzin <=> Daidzein. Daidzin + H2O <=> Daidzein + beta-D-Glucose (R13051, EC 3.2.1.21). Catalysed by beta-glucosidase: 105629347, 105629413, 105630729, 105630781, 105632607, 105632608, 105637423; beta-glucosidase: 105631046, 105633314, 105633315, 105649370.
Acyl-[acyl-carrier protein] + Malonyl-[acyl-carrier protein] <=> 3-Oxoacyl-[acyl-carrier protein] + CO2 + Acyl-carrier protein (R02768, EC 2.3.1.179). Catalysed by 3-oxoacyl-[acyl-carrier-protein] synthase II: KASI, FAB1, 105640881, 105645646.

[Other genes on the map]
105630217: cytochrome b-c1 complex subunit Rieske-4, mitochondrial [K00411; EC 7.1.1.8]
105647298: cytochrome b-c1 complex subunit Rieske-4, mitochondrial [K00411; EC 7.1.1.8]
105633049: cytochrome c1-2, heme protein, mitochondrial isoform X1 [K00413]
105634906: cytochrome c1-2, heme protein, mitochondrial [K00413]
105629119: cytochrome b-c1 complex subunit 6 [K00416]
105634313: cytochrome b-c1 complex subunit 6-like [K00416]
105634314: cytochrome b-c1 complex subunit 6-like [K00416]
105637664: cytochrome b-c1 complex subunit 7-2 [K00417]
HA9 (105630343): ATPase 9, plasma membrane-type [K01535; EC 7.1.2.1]
105631300: ATPase 10, plasma membrane-type [K01535; EC 7.1.2.1]
105632313: plasma membrane ATPase 1 [K01535; EC 7.1.2.1]
105633471: LOW QUALITY PROTEIN: ATPase 8, plasma membrane-type [K01535; EC 7.1.2.1]
HA1 (105636461): plasma membrane ATPase 4 [K01535; EC 7.1.2.1]
HA5 (105637476): plasma membrane ATPase 4 [K01535; EC 7.1.2.1]
105640483: ATPase 11, plasma membrane-type [K01535; EC 7.1.2.1]
105642568: plasma membrane ATPase 1 [K01535; EC 7.1.2.1]
105643188: plasma membrane ATPase 1 [K01535; EC 7.1.2.1]
119369646: ATP synthase subunit a, chloroplastic [K02108]
atpI (7564836): ATP synthase CF0 A subunit [K02108]
PDE334 (105637625): ATP synthase subunit b', chloroplastic [K02109]
atpF (7564834): ATP synthase CF0 B subunit [K02109]
atpH (7564835): ATP synthase CF0 C subunit [K02110]
119369521: ATP synthase subunit alpha, chloroplastic-like [K02111; EC 7.1.2.2, 7.2.2.1]
119369561: LOW QUALITY PROTEIN: ATP synthase subunit alpha, chloroplastic-like [K02111; EC 7.1.2.2, 7.2.2.1]
atpA (7564833): ATP synthase CF1 alpha subunit [K02111; EC 7.1.2.2, 7.2.2.1]
atpB (7564869): ATP synthase CF1 beta subunit [K02112; EC 7.1.2.2, 7.2.2.1]
105642805: ATP synthase delta chain, chloroplastic [K02113]
ATPD (105648032): ATP synthase subunit delta, chloroplastic [K02113]
atpE (7564868): atpE [K02114]
ATPC1 (105649332): ATP synthase gamma chain, chloroplastic [K02115]
119369672: ATP synthase subunit 9, mitochondrial [K02128]
119369477: LOW QUALITY PROTEIN: ATP synthase subunit alpha, mitochondrial [K02132]
105629123: ATP synthase subunit beta, mitochondrial [K02133; EC 7.1.2.2]
105643258: ATP synthase subunit delta', mitochondrial [K02134]
105639093: ATP synthase subunit epsilon, mitochondrial [K02135]
ATP3 (105640626): ATP synthase subunit gamma, mitochondrial [K02136]
ATP5 (105628696): ATP synthase subunit O, mitochondrial [K02137]
105628140: ATP synthase subunit d, mitochondrial [K02138]
105639178: ATP synthase subunit d, mitochondrial [K02138]
105631490: uncharacterized protein LOC105631490 [K02140]
105637787: uncharacterized protein LOC105637787 [K02140]
105638169: uncharacterized protein LOC105638169 [K02140]
105632467: V-type proton ATPase subunit H [K02144]
105646144: V-type proton ATPase catalytic subunit A [K02145; EC 7.1.2.2]
105642710: V-type proton ATPase subunit d2 [K02146]
VAB1 (105635291): V-type proton ATPase subunit B 1 [K02147]
105638512: V-type proton ATPase subunit B 2 [K02147]
DET3 (105630196): V-type proton ATPase subunit C [K02148]
105637029: V-type proton ATPase subunit D [K02149]
105647612: V-type proton ATPase subunit D [K02149]
105629139: V-type proton ATPase subunit E [K02150]
105629777: V-type proton ATPase subunit G1 [K02152]
105645322: V-type proton ATPase subunit G 1 [K02152]
105633033: V-type proton ATPase subunit e1 [K02153]
VHA-A2 (105630110): V-type proton ATPase subunit a3 [K02154]
105633873: V-type proton ATPase subunit a3 [K02154]
105628620: V-type proton ATPase subunit c2 [K02155]
105633886: V-type proton ATPase subunit c1 [K02155]
105643400: V-type proton ATPase 16 kDa proteolipid subunit-like [K02155]
105628355: LOW QUALITY PROTEIN: cytochrome c oxidase assembly protein COX11, mitochondrial [K02258]
105644274: cytochrome c oxidase copper chaperone 1 [K02260]
119369480: cytochrome c oxidase subunit 2 [K02261]
105634899: putative cytochrome c oxidase subunit 5b-like [K02265]
105639904: cytochrome c oxidase subunit 6a, mitochondrial [K02266]
COX6B (105630645): cytochrome c oxidase subunit 6b-1 [K02267]
105633588: cytochrome c oxidase subunit 6b-2 [K02267]
105636439: putative cytochrome c oxidase subunit 6b-like isoform X1 [K02267]
petA (7564875): cytochrome f [K02634]
petB (7564764): cytochrome b6 [K02635]
petD (7564765): cytochrome b6/f complex subunit IV [K02637]
105635285: plastocyanin [K02638]
105628881: ferredoxin, root R-B1-like [K02639]
FDC1 (105631988): ferredoxin C 1, chloroplastic [K02639]
FD1 (105633326): ferredoxin-A [K02639]
FDC2 (105641049): ferredoxin C 2, chloroplastic isoform X1 [K02639]
105643947: ferredoxin, root R-B2 [K02639]
petG (7564881): cytochrome b6/f complex subunit V [K02640]
105629056: ferredoxin--NADP reductase, leaf isozyme, chloroplastic [K02641; EC 1.18.1.2]
FNR2 (105635331): ferredoxin--NADP reductase, leaf isozyme, chloroplastic [K02641; EC 1.18.1.2]
RFNR2 (105636853): ferredoxin--NADP reductase, root-type isozyme, chloroplastic isoform X1 [K02641; EC 1.18.1.2]
PSAD-1 (105649985): photosystem I reaction center subunit II, chloroplastic [K02692]
105644443: photosystem I reaction center subunit IV A, chloroplastic [K02693]
PSAF (105637936): photosystem I reaction center subunit III, chloroplastic [K02694]
PSAH2 (105635005): photosystem I reaction center subunit VI-2, chloroplastic [K02695]
psaI (7564872): psaI [K02696]
psaJ (7564754): photosystem I subunit IX [K02697]
PSAK (105636881): photosystem I reaction center subunit psaK, chloroplastic [K02698]
PSAL (105643922): photosystem I reaction center subunit XI, chloroplastic [K02699]
PSAN (105629565): photosystem I reaction center subunit N, chloroplastic [K02701]
psbB (7564760): photosystem II 47 kDa protein [K02704]
psbC (7564849): photosystem II 44 kDa protein [K02705]
psbE (7564879): photosystem II protein V [K02707]
psbF (7564878): photosystem II protein VI [K02708]
psbH (7564763): photosystem II protein H [K02709]
psbI (7564829): photosystem II protein I [K02710]
psbJ (7564876): psbJ [K02711]
psbK (7564828): photosystem II protein K [K02712]
psbL (7564877): photosystem II protein L [K02713]
psbM (7564843): photosystem II protein M [K02714]
105639620: oxygen-evolving enhancer protein 1, chloroplastic [K02716]
PPL1 (105634660): psbP-like protein 1, chloroplastic [K02717]
105635710: oxygen-evolving enhancer protein 2, chloroplastic [K02717]
psbT (7564761): photosystem II protein T [K02718]
105647700: photosystem II reaction center W protein, chloroplastic [K02721]
PSBW (105649892): photosystem II reaction center W protein, chloroplastic [K02721]
PSBY (105644722): photosystem II core complex proteins psbY, chloroplastic [K02723]
psbZ (7564851): psbZ [K02724]
PSBR (105628868): photosystem II 10 kDa polypeptide, chloroplastic [K03541]
NPQ4 (105638940): photosystem II 22 kDa protein, chloroplastic [K03542]
105637686: V-type proton ATPase subunit c''1 [K03661]
petN (7564842): cytochrome b6/f complex subunit VIII [K03689]
105630223: LOW QUALITY PROTEIN: internal alternative NAD(P)H-ubiquinone oxidoreductase A2, mitochondrial [K03885; EC 1.6.5.9]
105646997: external alternative NAD(P)H-ubiquinone oxidoreductase B1, mitochondrial isoform X1 [K03885; EC 1.6.5.9]
105646999: external alternative NAD(P)H-ubiquinone oxidoreductase B3, mitochondrial [K03885; EC 1.6.5.9]
NDB3 (105649456): external alternative NAD(P)H-ubiquinone oxidoreductase B2, mitochondrial [K03885; EC 1.6.5.9]
105649482: internal alternative NAD(P)H-ubiquinone oxidoreductase A2, mitochondrial [K03885; EC 1.6.5.9]
105630836: NADH dehydrogenase [ubiquinone] iron-sulfur protein 4, mitochondrial isoform X1 [K03937]
FRO1 (105639859): NADH dehydrogenase [ubiquinone] iron-sulfur protein 4, mitochondrial isoform X1 [K03937]
105642525: NADH dehydrogenase [ubiquinone] iron-sulfur protein 5-B [K03938]
105649005: NADH dehydrogenase [ubiquinone] iron-sulfur protein 6, mitochondrial [K03939]
105649072: NADH dehydrogenase [ubiquinone] 1 alpha subcomplex subunit 1 [K03945]
105647260: NADH dehydrogenase [ubiquinone] 1 alpha subcomplex subunit 2 [K03946]
105648402: probable NADH dehydrogenase [ubiquinone] 1 alpha subcomplex subunit 5, mitochondrial [K03949]
105631242: NADH dehydrogenase [ubiquinone] 1 alpha subcomplex subunit 6 [K03950]
105631852: NADH dehydrogenase [ubiquinone] 1 alpha subcomplex subunit 8-B [K03952]
105644466: NADH dehydrogenase [ubiquinone] 1 alpha subcomplex subunit 9, mitochondrial [K03953]
MTACP3 (105636200): acyl carrier protein 3, mitochondrial [K03955]
MTACP-1 (105643267): acyl carrier protein 1, mitochondrial [K03955]
105634198: NADH dehydrogenase [ubiquinone] 1 beta subcomplex subunit 7 [K03963]
105641059: NADH dehydrogenase [ubiquinone] 1 beta subcomplex subunit 7-like [K03963]
105650675: NADH dehydrogenase [ubiquinone] 1 beta subcomplex subunit 10-B [K03966]
105633967: glycosylphosphatidylinositol anchor attachment 1 protein isoform X1 [K05289]
105647720: putative GPI-anchor transamidase [K05290]
105644373: GPI transamidase component PIG-S [K05291]
105644378: GPI transamidase component PIG-T [K05292]
105645870: phosphatidylinositol glycan anchor biosynthesis class U protein isoform X1 [K05293]
105629691: cytochrome c [K08738]
105629692: cytochrome c [K08738]
PNSL2 (105630465): photosynthetic NDH subunit of lumenal location 2, chloroplastic [K08901]
PNSL3 (105632870): photosynthetic NDH subunit of lumenal location 3, chloroplastic [K08901]
105650458: oxygen-evolving enhancer protein 3, chloroplastic [K08901]
PSB27 (105647263): photosystem II repair protein PSB27-H1, chloroplastic [K08902]
PSB28 (105644469): photosystem II reaction center PSB28 protein, chloroplastic [K08903]
PSAG (105635683): photosystem I reaction center subunit V, chloroplastic [K08905]
CYTC6A (105635550): cytochrome c6, chloroplastic isoform X1 [K08906]
LHCA1 (105645489): chlorophyll a-b binding protein 6, chloroplastic [K08907]
LHCA6 (105637992): photosystem I chlorophyll a/b-binding protein 6, chloroplastic [K08908]
LHCA2 (105644813): chlorophyll a-b binding protein 7, chloroplastic [K08908]
LHCA3 (105643520): chlorophyll a-b binding protein 8, chloroplastic [K08909]
LHCA4 (105640548): chlorophyll a-b binding protein P4, chloroplastic [K08910]
LHCA5 (105633647): photosystem I chlorophyll a/b-binding protein 5, chloroplastic [K08911]
105633970: chlorophyll a-b binding protein AB96 [K08912]
105633971: chlorophyll a-b binding protein of LHCII type 1 [K08912]
105641493: chlorophyll a-b binding protein 151, chloroplastic [K08913]
LHCB3 (105632816): chlorophyll a-b binding protein 3, chloroplastic [K08914]
LHCB4.3 (105646351): chlorophyll a-b binding protein CP29.3, chloroplastic [K08915]
